complete metabolite info (LewisLabUCSD/celegans_reconciliation): One carbon pool by folate
Organism: an organism or community that the file does not name
17 reactions and 8 genes.

- NADH [extracellular space] + Folate [mitochondrion] ⇌ NAD+ [cytosol] + 7,8-Dihydrofolate [cytosol]. dihydrofolate:NAD+ oxidoreductase, encoded by dhfr-1.
- H+ [mitochondrion] + NADH [extracellular space] + 7,8-Dihydrofolate [cytosol] ⇌ NAD+ [cytosol] + 5,6,7,8-Tetrahydrofolate [mitochondrion]. 5,6,7,8-tetrahydrofolate:NAD+ oxidoreductase, encoded by dhfr-1.
- H+ [mitochondrion] + NADPH [cytosol] + 7,8-Dihydrofolate [cytosol] ⇌ NADP+ [extracellular space] + 5,6,7,8-Tetrahydrofolate [mitochondrion]. 5,6,7,8-tetrahydrofolate:NADP+ oxidoreductase, encoded by dhfr-1.
- ATP [cytosol] + 5,6,7,8-Tetrahydrofolate [mitochondrion] + Formate [cytosol] ⇌ ADP [nucleus] + Phosphate [cytosol] + 10-Formyltetrahydrofolate [cytosol]. Formate:tetrahydrofolate ligase (ADP-forming), encoded by K07E3.4.
- H2O [cytosol] + 5,10-Methenyltetrahydrofolate [mitochondrion] ⇌ H+ [mitochondrion] + 10-Formyltetrahydrofolate [cytosol]. 5,10-Methenyltetrahydrofolate 5-hydrolase (decyclizing), encoded by K07E3.4 or dao-3.
- H2O [cytosol] + NADP+ [extracellular space] + 10-Formyltetrahydrofolate [cytosol] → H+ [mitochondrion] + CO2 [extracellular space] + NADPH [cytosol] + 5,6,7,8-Tetrahydrofolate [mitochondrion]. 10-formyltetrahydrofolate:NADP+ oxidoreductase, encoded by alh-3.
- H2O [cytosol] + N1-(5-Phospho-D-ribosyl)glycinamide [extracellular space] + 5,10-Methenyltetrahydrofolate [mitochondrion] ⇌ 2 H+ [mitochondrion] + 5,6,7,8-Tetrahydrofolate [mitochondrion] + N2-Formyl-N1-(5-phospho-D-ribosyl)glycinamide [cytosol]. 5'-Phosphoribosyl-N-formylglycinamide formation by 5,10-Methenyltetrahydrofolate, encoded by F38B6.4.
- NADPH [cytosol] + Folate [mitochondrion] ⇌ NADP+ [extracellular space] + 7,8-Dihydrofolate [cytosol]. dihydrofolate:NADP+ oxidoreductase, encoded by dhfr-1.
- NADP+ [nucleus] + 5,10-Methylenetetrahydrofolate [cytosol] ⇌ NADPH [mitochondrion] + 5,10-Methenyltetrahydrofolate [cytosol]. 5,10-methylenetetrahydrofolate:NADP+ oxidoreductase, encoded by K07E3.4.
- H2O [extracellular space] + 5,10-Methenyltetrahydrofolate [cytosol] ⇌ H+ [cytosol] + 10-Formyltetrahydrofolate [mitochondrion]. 5,10-Methenyltetrahydrofolate 5-hydrolase (decyclizing), encoded by K07E3.4 or dao-3.
- ATP [extracellular space] + 5,6,7,8-Tetrahydrofolate [mitochondrion] + Formate [extracellular space] ⇌ ADP [extracellular space] + Phosphate [mitochondrion] + 10-Formyltetrahydrofolate [mitochondrion]. Formate:tetrahydrofolate ligase (ADP-forming), encoded by K07E3.4.
- H2O [extracellular space] + 5,10-Methenyltetrahydrofolate [cytosol] ⇌ H+ [cytosol] + 5-Formyltetrahydrofolate [mitochondrion]. S-Aminomethyldihydrolipoylprotein:(6S)-tetrahydrofolate aminomethyltransferase (ammonia-forming), encoded by gcst-1.
- ATP [extracellular space] + 5-Formyltetrahydrofolate [mitochondrion] → ADP [extracellular space] + Phosphate [mitochondrion] + 5,10-Methenyltetrahydrofolate [cytosol]. 5-Formyltetrahydrofolate cyclo-ligase (ADP-forming), encoded by Y106G6E.4.
- NADP+ [extracellular space] + 5,10-Methylenetetrahydrofolate [cytosol] ⇌ NADPH [cytosol] + 5,10-Methenyltetrahydrofolate [mitochondrion]. 5,10-methylenetetrahydrofolate:NADP+ oxidoreductase, encoded by K07E3.4.
- NAD+ [cytosol] + 5,10-Methylenetetrahydrofolate [cytosol] ⇌ NADH [extracellular space] + 5,10-Methenyltetrahydrofolate [mitochondrion]. 5,10-methylenetetrahydrofolate:NAD+ oxidoreductase, encoded by dao-3.
- 2 H+ [mitochondrion] + NADPH [cytosol] + 5,10-Methylenetetrahydrofolate [cytosol] ⇌ NADP+ [extracellular space] + 5-Methyltetrahydrofolate [cytosol]. 5-methyltetrahydrofolate:NADP+ oxidoreductase, encoded by mthf-1.
- 2 H+ [mitochondrion] + NADH [extracellular space] + 5,10-Methylenetetrahydrofolate [cytosol] ⇌ NAD+ [cytosol] + 5-Methyltetrahydrofolate [cytosol]. 5-methyltetrahydrofolate:NAD+ oxidoreductase, encoded by mthf-1.

Genes: dhfr-1, K07E3.4, dao-3, gcst-1, Y106G6E.4, mthf-1, alh-3, F38B6.4